One subsystem of Lactobacillus namurensis str. Chizuka 01 (Tjmoutinho/Lactobacillus), a genome-scale metabolic model of Levilactobacillus namurensis str. Chizuka 01: 7 reactions and 4 genes.
The model file names no subsystems; reactions are grouped by the subsystem or pathway that their identifiers have in BiGG, VMH, KEGG or MetaCyc, so a group may be only a fragment of its pathway.

1. UDP-N-acetylmuramoyl-L-alanyl-D-glutamate:L-lysine gamma-ligase (ADP-forming), EC 6.3.2.7
   ATP + L-Lysine + UDP-N-acetylmuramoyl-L-alanyl-D-glutamate ⇌ ADP + Phosphate + H+ + UDP-N-acetylmuramoyl-L-alanyl-D-glutamyl-L-lysine  (cytosol)
   Genes: 1302286_._3_._peg_._527

2. Undecaprenyl-diphosphate phosphohydrolase, EC 3.6.1.27
   H2O + Bactoprenyl diphosphate → Phosphate + 2 H+ + Undecaprenylphosphate  (cytosol)

3. UDPMurAc(oyl-L-Ala-D-gamma-Glu-L-Lys-D-Ala-D-Ala):undecaprenyl-phosphate phospho-N-acetylmuramoyl-pentapeptide-transferase, EC 2.7.8.13
   Undecaprenylphosphate + UDPMurAc(oyl-L-Ala-D-gamma-Glu-L-Lys-D-Ala-D-Ala) ⇌ UMP + MurAc(oyl-L-Ala-D-gamma-Glu-L-Lys-D-Ala-D-Ala)-diphospho- undecaprenol  (cytosol)
   Genes: 1302286_._3_._peg_._66

4. UDP-N-acetylmuramoyl-L-alanyl-gamma-D-glutamyl-meso-2,6-diaminopimeloyl-D-alanyl-D-alanine:undecaprenyl-phosphate phospho-N-acetylmuramoyl-pentapeptide-transferase, EC 2.7.8.13
   Undecaprenylphosphate + UDP-N-acetylmuramoyl-L-alanyl-D-glutamyl-6-carboxy-L-lysyl-D-alanyl- D-alanine ⇌ UMP + Undecaprenyl-diphospho-N-acetylmuramoyl-L-alanyl-D-glutamyl-meso-2-6-diaminopimeloyl-D-alanyl-D-alanine  (cytosol)
   Genes: 1302286_._3_._peg_._66

5. UDP-N-acetyl-D-glucosamine:undecaprenyl-diphospho-N-acetylmuramoyl-L-alanyl-gamma-D-glutamyl-meso-2,6-diaminopimeloyl-D-alanyl-D-alanine 4-beta-N-acetylglucosaminlytransferase, EC 2.4.1.227
   UDP-N-acetylglucosamine + Undecaprenyl-diphospho-N-acetylmuramoyl-L-alanyl-D-glutamyl-meso-2-6-diaminopimeloyl-D-alanyl-D-alanine ⇌ UDP + Undecaprenyl-diphospho-N-acetylmuramoyl--N-acetylglucosamine-L-ala-D-glu-meso-2-6-diaminopimeloyl-D-ala-D-ala  (cytosol)
   Genes: 1302286_._3_._peg_._68

6. UDP-N-acetyl-D-glucosamine:N-acetyl-alpha-D-muramyl(oyl-L-Ala-gamma-D-Glu-L-Lys-D-Ala-D-Ala)-diphosphoundecaprenol 4-beta-N-acetylglucosaminlytransferase, EC 2.4.1.227
   UDP-N-acetylglucosamine + MurAc(oyl-L-Ala-D-gamma-Glu-L-Lys-D-Ala-D-Ala)-diphospho- undecaprenol ⇌ UDP + Undecaprenyl-diphospho-N-acetylmuramoyl-(N-acetylglucosamine)-L-alanyl-gamma-D-glutamyl-L-lysyl-D-alanyl-D-alanine  (cytosol)
   Genes: 1302286_._3_._peg_._68

7. Undecaprenyl-diphospho-N-acetylmuramoyl-(N-acetylglucosamine)-L-alanyl-gamma-D-glutamyl-L-lysyl-D-alanyl-D-alanine:ammonia ligase (ADP-forming), EC 6.3.5.-
   ATP + NH3 + Undecaprenyl-diphospho-N-acetylmuramoyl-(N-acetylglucosamine)-L-alanyl-gamma-D-glutamyl-L-lysyl-D-alanyl-D-alanine → ADP + Phosphate + H+ + Undecaprenyl-diphospho-N-acetylmuramoyl-(N-acetylglucosamine)-L-alanyl-D-isoglutaminyl-L-lysyl-D-alanyl-D-alanine  (cytosol)
   Genes: 1302286_._3_._peg_._519

Genes: 1302286_._3_._peg_._68, 1302286_._3_._peg_._66, 1302286_._3_._peg_._527, 1302286_._3_._peg_._519

Subsystem: Peptidoglycan biosynthesis